Exchange and demand reactions in Saccharomyces cerevisiae S288C
Subsystem of cerevisiaeMod2 (notblank/Sacaromises-B-and-C), a genome-scale metabolic model of Saccharomyces cerevisiae S288C. It holds 165 reactions.

Boundary reactions, extracellular space, leaves the system: 1 3 beta D Glucan; 2 Hydroxybutyrate; 2 methylbutyl acetate; 2 methylbutyraldehyde; 2 methyl 1 butanol; 2 methylpropanal; 2 phenylethanol; 3-Carboxy-3-hydroxy-4-methylpentanoate; 3 Methylbutanal; (S)-3-Methyl-2-oxopentanoate; 4-Aminobutanoate; 4-Aminobenzoate; 5-Amino-4-oxopentanoate; 8-Amino-7-oxononanoate; N N bisformyl dityrosine; L Arabinitol; Acetate; Acetaldehyde; Acetic ester; Adenine; Adenosine; 2-Oxoglutarate; L-Alanine; Allantoin; Allantoate; S-Adenosyl-L-methionine; D Arabinose; L-Arabinose; L-Arginine; L-Asparagine; L-Aspartate; R R 2 3 Butanediol; Biotin; Choline; Citrate; CO2; L-Carnitine; Cytosine; L-Cysteine; Cytidine; Deoxyadenosine; 7,8-Diaminononanoate; Decanoate (n-C10:0); Deoxycytidine; Dodecanoate (n-C12:0); Deoxyguanosine; Deoxyinosine; DTTP; Deoxyuridine; Episterol; Episterol ester yeast specific; Ergosterol; Ergosterol ester yeast specific; Ethanolamine; Ethanol; Fecosterol; Fecosterol ester yeast specific; FMN; Formate; D-Fructose; Fumarate; Sn-Glycero-3-phosphocholine; Sn-Glycero-3-phospho-1-inositol; D-Galactose; D-Galacturonate; D-Glucosamine 6-phosphate; Glycolaldehyde; L-Glutamine; L-Glutamate; Glyoxylate; Glycine; Glycerol; Guanosine; Oxidized glutathione; Reduced glutathione; Guanine; Hexadecanoate (n-C16:0); Hexadecenoate (n-C16:1); Hexacosanoate n C260; L-Histidine; Hypoxanthine; Isoamyl acetate; Isoamyl alcohol; Isobutyl acetate; Isobutyl alcohol; Indole 3 acetaldehyde; L-Isoleucine; Indole 3 ethanol; Myo-Inositol; Inosine; D-Lactate; L-Lactate; Lanosterol; Lanosterol ester yeast specific; L-Leucine; L-Lysine; L-Malate; Maltose; D-Mannose; Melibiose; L-Methionine; S-Methyl-L-methionine; Nicotinate; Nicotinamide adenine dinucleotide phosphate; NMN; Oxaloacetate; Octadecanoate (n-C18:0); Octadecenoate (n-C18:1); Octadecadienoate n C182; Ornithine; Phenylacetaldehyde; Adenosine 3',5'-bisphosphate; Phosphatidylcholine yeast specific; Pectin; Peptide; L-Phenylalanine; Phenethyl acetate; (R)-Pantothenate; L-Proline; Phosphatidyl 1D myo inositol yeast specific; Putrescine; Pyruvate; D-Ribose; Riboflavin; D-Sorbitol; L Sorbitol; L-Serine; Sulfite; Spermidine; Spermine; L Sorbose; Succinate; Sucrose; Taurine; Thiamin; Thiamin monophosphate; Thiamine diphosphate; L-Threonine; Thymine; Thymidine; Trehalose; L-Tryptophan; Tetradecanoate (n-C14:0); L-Tyrosine; Uracil; Urea; Uridine; L-Valine; Xanthine; Xanthosine.
Boundary reactions, extracellular space, leaves the system: D-Xylose; Xylitol; Zymosterol; Zymosterol ester yeast specific.
Boundary reactions, extracellular space, both ways: Fe2+; D-Glucose; H2O; H+; Potassium; Sodium; Ammonium; O2; Phosphate; Sulfate.
Boundary reactions, cytosol, leaves the system: Butyrate (n-C4:0).